Mismatch repair - Escherichia coli 55989 (EAEC)
KEGG pathway eck03430
Organism: Escherichia coli 55989 (EAEC) (Prokaryotes > Bacteria > Enterobacteria > Escherichia)
Genes are placed on KEGG's reference pathway by orthology. The organism may not use every step.
Class: Genetic Information Processing > Replication and repair

[Genes]
  mutS (EC55989_3000): methyl-directed mismatch repair protein [K03555]
  mutL (EC55989_4725): methyl-directed mismatch repair protein [K03572]
  mutH (EC55989_3107): methyl-directed mismatch repair protein [K03573]
  uvrD (EC55989_4287): DNA-dependent ATPase I and helicase II [K03657; EC 5.6.2.4]
  sbcB (EC55989_2270): exonuclease I [K01141; EC 3.1.11.1]
  xseA (EC55989_2794): exonuclease VII, large subunit [K03601; EC 3.1.11.6]
  xseB (EC55989_0432): exonuclease VII small subunit [K03602; EC 3.1.11.6]
  exoX (EC55989_2022): DNA exonuclease X [K10857; EC 3.1.11.-]
  recJ (EC55989_3178): ssDNA exonuclease, 5'--> 3'-specific [K07462; EC 3.1.-.-]
  EC55989_2646: conserved hypothetical protein [K03111]
  ssb (EC55989_4553): Single-stranded DNA-binding protein [K03111]
  dnaE (EC55989_0178): DNA polymerase III alpha subunit [K02337; EC 2.7.7.7]
  dnaN (EC55989_4170): DNA polymerase III, beta subunit [K02338; EC 2.7.7.7]
  dnaX (EC55989_0483): DNA polymerase III/DNA elongation factor III, tau and gamma subunits [K02343; EC 2.7.7.7]
  holA (EC55989_0632): DNA polymerase III, delta subunit [K02340; EC 2.7.7.7]
  holB (EC55989_1211): DNA polymerase III, delta prime subunit [K02341; EC 2.7.7.7]
  dnaQ (EC55989_0214): DNA polymerase III epsilon subunit [K02342; EC 2.7.7.7]
  holE (EC55989_2020): DNA polymerase III, theta subunit [K02345; EC 2.7.7.7]
  holC (EC55989_4817): DNA polymerase III, chi subunit [K02339; EC 2.7.7.7]
  holD (EC55989_5033): DNA polymerase III, psi subunit [K02344; EC 2.7.7.7]
  ligA (EC55989_2701): DNA ligase, NAD(+)-dependent [K01972; EC 6.5.1.2]
  ligB (EC55989_4112): DNA ligase, NAD(+)-dependent [K01972; EC 6.5.1.2]
  dam (EC55989_3792): DNA adenine methylase [K06223; EC 2.1.1.72]
